Pathway: Pentose and glucuronate interconversions - Chryseobacterium sp. JV274
KEGG pathway chrj00040
Organism: Chryseobacterium sp. JV274 (Prokaryotes > Bacteria > Bacteroidota > Chryseobacterium)
The steps and any description are KEGG's general ones. This genome's genes are matched to them by orthology.
Class: Metabolism > Carbohydrate metabolism

Galacturonate degradation, bacteria, galacturonate => pyruvate + glyceraldehyde-3P (module M00631, complete in this genome)
(1) D-Galacturonate <=> D-Tagaturonate (R01983, EC 5.3.1.12). Catalysed by glucuronate isomerase: uxaC (CHRYMOREF3P_1154).
(2) D-Tagaturonate => D-Altronate. D-Altronate + NAD+ <=> D-Tagaturonate + NADH + H+ (R02555, EC 1.1.1.58). Catalysed by tagaturonate reductase: uxaB (CHRYMOREF3P_1150).
(3) D-Altronate => 2-Dehydro-3-deoxy-D-gluconate. D-Altronate <=> 2-Dehydro-3-deoxy-D-gluconate + H2O (R01540, EC 4.2.1.7). Catalysed by altronate hydrolase: CHRYMOREF3P_1149.
(4) 2-Dehydro-3-deoxy-D-gluconate <=> 2-Dehydro-3-deoxy-6-phospho-D-gluconate. ATP + 2-Dehydro-3-deoxy-D-gluconate <=> ADP + 2-Dehydro-3-deoxy-6-phospho-D-gluconate (R01541, EC 2.7.1.45). Catalysed by 2-dehydro-3-deoxygluconokinase: CHRYMOREF3P_1153.
(5) 2-Dehydro-3-deoxy-6-phospho-D-gluconate <=> Pyruvate + D-Glyceraldehyde 3-phosphate. 2-Dehydro-3-deoxy-6-phospho-D-gluconate <=> D-Glyceraldehyde 3-phosphate + Pyruvate (R05605, EC 4.1.2.14). Catalysed by 2-dehydro-3-deoxyphosphogluconate aldolase / (4S)-4-hydroxy-2-oxoglutarate aldolase: CHRYMOREF3P_1152.

Further reactions
UDP-glucose <=> UDP-glucuronate. UDP-glucose + H2O + 2 NAD+ <=> UDP-glucuronate + 2 NADH + 2 H+ (R00286, EC 1.1.1.22). Catalysed by UDPglucose 6-dehydrogenase: tuaD (CHRYMOREF3P_3250).
D-Xylulose <=> D-Xylulose 5-phosphate. ATP + D-Xylulose <=> ADP + D-Xylulose 5-phosphate (R01639, EC 2.7.1.17). Catalysed by xylulokinase: CHRYMOREF3P_1144.
Pectin => Pectate. Pectin + n H2O <=> n Methanol + Pectate (R02362, EC 3.1.1.11). Catalysed by pectinesterase: CHRYMOREF3P_1159, CHRYMOREF3P_1167.
D-Glucuronate <=> D-Fructuronate (R01482, EC 5.3.1.12). Catalysed by glucuronate isomerase: uxaC.
L-Xylulose <=> L-Lyxose (R01906, EC 5.3.1.-). Catalysed by L-rhamnose isomerase / sugar isomerase: CHRYMOREF3P_1134.
2,5-Dioxopentanoate => 2-Oxoglutarate. 2,5-Dioxopentanoate + NADP+ + H2O <=> 2-Oxoglutarate + NADPH + H+ (R00264, EC 1.2.1.26). Catalysed by 2,5-dioxopentanoate dehydrogenase: CHRYMOREF3P_0520.
D-Xylose <=> D-Xylulose (R01432, EC 5.3.1.5). Catalysed by xylose isomerase: xylA (CHRYMOREF3P_1145).
Pectate => 4-(4-Deoxy-alpha-D-gluc-4-enuronosyl)-D-galacturonate. Pectate <=> 4-(4-Deoxy-alpha-D-gluc-4-enuronosyl)-D-galacturonate + Pectate (R02361, EC 4.2.2.2). Catalysed by pectate lyase: CHRYMOREF3P_1172.
5-Dehydro-4-deoxy-D-glucuronate <=> (4S)-4,6-Dihydroxy-2,5-dioxohexanoate (R04383, EC 5.3.1.17). Catalysed by 4-deoxy-L-threo-5-hexosulose-uronate ketol-isomerase: kduI (CHRYMOREF3P_1156).
4-Deoxy-L-threo-hex-4-enopyranuronate <=> 5-Dehydro-4-deoxy-D-glucuronate (R13196, EC 4.2.99.25). Catalysed by unsaturated pyranuronate lyase: kdgF (CHRYMOREF3P_1169).
D-Ribulose 5-phosphate <=> D-Xylulose 5-phosphate (R01529, EC 5.1.3.1). Catalysed by ribulose-phosphate 3-epimerase: rpe (CHRYMOREF3P_4887).

Modules complete in this genome
Galacturonate degradation, bacteria, galacturonate => pyruvate + glyceraldehyde-3P (M00631)
